One subsystem of EMBL GEMs Lactobacillus panis DSM 6035, a genome-scale metabolic model of Lactobacillus panis DSM 6035: 5 reactions and 2 genes.
The model file names no subsystems; reactions are grouped by the subsystem or pathway that their identifiers have in BiGG, VMH, KEGG or MetaCyc, so a group may be only a fragment of its pathway.

1. Catechol 1,2-dioxygenase;, EC 1.13.11.1
   O2 + Catechol => 2 H+ + Cis,cis-Muconate  (cytosol)

2. Muconate cycloisomerase, EC 5.5.1.1
   H+ + Cis,cis-Muconate <=> Mucolactone  (cytosol)
   Genes: WP_047767559.1

3. Mucolactone isomerase, EC 5.3.3.4
   Mucolactone <=> 5-Oxo-4,5-dihydrofuran-2-acetate  (cytosol)

4. 3-oxoadipate enol-lactone hydrolase, EC 3.1.1.24
   H2O + 5-Oxo-4,5-dihydrofuran-2-acetate => H+ + 3-Oxoadipate  (cytosol)
   Genes: WP_047768209.1

5. 3-oxoadipate CoA-transferase, EC 2.8.3.6
   Succinyl-CoA + 3-Oxoadipate => 3-Oxoadipyl-CoA + Succinate  (cytosol)

Subsystem: Aromatic Compounds Degradation, B Ketoadipate pathway